One subsystem of KBase model GCF_000007145.1, a genome-scale metabolic model of Xanthomonas campestris pv. campestris str. ATCC 33913: 18 reactions and 11 genes.
The model file names no subsystems; reactions are grouped by the subsystem or pathway that their identifiers have in BiGG, VMH, KEGG or MetaCyc, so a group may be only a fragment of its pathway.

1. phosphoenolpyruvate:D-arabinose-5-phosphate C-(1-carboxyvinyl)transferase (phosphate-hydrolysing, 2-carboxy-2-oxoethyl-forming), EC 2.5.1.55, 4.1.2.16
   H2O + Phosphoenolpyruvate + D-Arabinose5-phosphate -> Phosphate + 3-Deoxy-D-manno-octulosonate8-phosphate  (cytosol)
   Genes: XCC1698

2. 3-Deoxy-D-manno-octulosonate-8-phosphate 8-phosphohydrolase, EC 3.1.3.45
   H2O + 3-Deoxy-D-manno-octulosonate8-phosphate -> Phosphate + KDO  (cytosol)
   Genes: XCC2798

3. CTP:3-deoxy-D-manno-octulosonate cytidylyltransferase, EC 2.7.7.38
   CTP + KDO -> PPi + H+ + CMP-KDO  (cytosol)
   Genes: XCC2118

4. CMP-3-deoxy-D-manno-oct-2-ulosonate:(KDO)-lipid IVA 3-deoxy-D-manno-oct-2-ulosonate transferase, EC 2.4.99.13
   CMP-KDO + KDO-lipid IV(A) -> CMP + H+ + kdo2-lipid iva  (cytosol)

5. Endotoxin Synthesis (lauroyl transferase), EC 2.3.1.-, 2.3.1.241
   kdo2-lipid iva + Dodecanoyl-ACP -> Lauroyl-KDO2-lipid IV(A) + ACP  (cytosol)
   Genes: XCC3338 and XCC3738

6. Endotoxin Synthesis (myristoyl transferase), EC 2.3.1.-
   Lauroyl-KDO2-lipid IV(A) + Myristoyl-ACP -> kdo2-lipid a + ACP  (cytosol)

7. CMP-3-deoxy-D-manno-oct-2-ulosonate:lipid IVA 3-deoxy-D-manno-oct-2-ulosonate transferase, EC 2.4.99.12
   CMP-KDO + Lipid IV(A) -> CMP + H+ + KDO-lipid IV(A)  (cytosol)

8. (R)-3-Hydroxytetradecanoly-[acyl-carrier-protein]:UDP-N-acetyl-glucosamine 3-O-(3-hydroxytetradecanoyl)transferase, EC 2.3.1.129
   UDP-N-acetylglucosamine + H+ + HMA -> UDP-3-O-(beta-hydroxymyristoyl)-N-acetylglucosamine + ACP  (cytosol)
   Genes: XCC1361

9. UDP-3-O-[(3R)-3-hydroxymyristoyl]-N-acetylglucosamine amidohydrolase, EC 3.5.1.108
   H2O + UDP-3-O-(beta-hydroxymyristoyl)-N-acetylglucosamine <-> Acetate + UDP-3-O-(beta-hydroxymyristoyl)-D-glucosamine  (cytosol)
   Genes: XCC0731

10. (3R)-3-hydroxymyristoyl-[acyl-carrier protein]:UDP-3-O-[(3R)-3-hydroxymyristoyl]-alpha-D-glucosamine N-acetyltransferase, EC 2.3.1.191
   UDP-3-O-(beta-hydroxymyristoyl)-D-glucosamine + HMA -> UDP-2,3-bis(3-hydroxytetradecanoyl)glucosamine + ACP  (cytosol)
   Genes: XCC1363

11. UDP-2,3-bis(3-hydroxytetradecanoyl)glucosamine:2,3-bis-(3-hydroxytetradecanoyl)-alpha-D-glucosaminyl-1-phosphate 2,3-bis(3-hydroxytetradecanoyl)-glucosaminyltransferase, EC 2.4.1.182
   UDP-2,3-bis(3-hydroxytetradecanoyl)glucosamine + Lipid X <-> UDP + Lipid A disaccharide  (cytosol)
   Genes: XCC1360

12. ATP:2,3,2',3'-tetrakis(3-hydroxytetradecanoyl)-D-glucosaminyl-beta-D-1,6-glucosaminyl-alpha-phosphate 4-O'-phosphotransferase, EC 2.7.1.130
   ATP + Lipid A disaccharide <-> ADP + H+ + Lipid IV(A)  (cytosol)
   Genes: XCC2119

13. UDP-2,3-bis[(3R)-3-hydroxymyristoyl]-alpha-D-glucosamine 2,3-bis[(3R)-3-hydroxymyristoyl]-beta-D-glucosaminyl 1-phosphate phosphohydrolase, EC 3.6.1.54
   H2O + UDP-2,3-bis(3-hydroxytetradecanoyl)glucosamine -> 2 H+ + UMP + Lipid X  (cytosol)
   Genes: XCC0957

14. D-glycero-beta-D-manno-heptose-7-phosphate aldose-ketose-isomerase, EC 5.3.1.28
   Sedoheptulose7-phosphate -> D-Glycero-D-manno-heptose7-phosphate  (cytosol)

15. ATP:D-glycero-beta-D-manno-heptose 7-phosphate 1-phosphotransferase, EC 2.7.1.167
   ATP + D-Glycero-D-manno-heptose7-phosphate -> ADP + H+ + D-Glycero-D-manno-heptose1-7-bisphosphate  (cytosol)

16. D-glycero-beta-D-manno-heptose 1,7-bisphosphate 7-phosphohydrolase, EC 3.1.3.82
   H2O + D-Glycero-D-manno-heptose1-7-bisphosphate -> Phosphate + D-Glycero-D-manno-heptose1-phosphate  (cytosol)

17. ATP:D-glycero-beta-D-manno-heptose 1-phosphate adenylyltransferase, EC 2.7.7.70
   ATP + D-Glycero-D-manno-heptose1-phosphate -> PPi + ADP-D-glycero-D-manno-heptose  (cytosol)

18. ADP-D-glycero-D-manno-heptose 6-epimerase, EC 5.1.3.20
   ADP-D-glycero-D-manno-heptose -> ADP-L-glycero-D-manno-heptose  (cytosol)

Subsystem: Lipopolysaccharide biosynthesis